Generated by homology with MetaCyc database (JunGeng/Microbiota-D3): dTDP-4-O-demethyl-beta-L-noviose biosynthesis
Organism: Methanobrevibacter smithii ATCC 35061
3 reactions and 4 genes.

reaction | equation | compartment | EC | gene rule | PMID
glucose-1-phosphate thymidylyltransferase;dTDP-glucose pyrophosphorylase | alpha-D-glucopyranose 1-phosphate + H+ + dTTP → dTDP-alpha-D-glucose + diphosphate | system | 2.7.7.24 | rfbA or glmU | -
dTDP-glucose 4,6-dehydratase;dTDP-D-glucose 4,6-dehydratase;dTDP-glucose-4,6-dehydratase | dTDP-alpha-D-glucose → dTDP-4-dehydro-6-deoxy-alpha-D-glucopyranose + H2O | system | 4.2.1.46 | rfbB | -
dTDP-4-dehydro-6-deoxy-alpha-D-glucose 3,5-epimerase;dTDP-4-dehydrorhamnose 3,5-epimerase;dTDP-4-keto-6-deoxyglucose 3,5-epimerase;dTDP-4-dehydro-6-deoxy-glucose-3,5-epimerase;dTDP-alpha-L-rhamnose synthase | dTDP-4-dehydro-6-deoxy-alpha-D-glucopyranose → dTDP-4-dehydro-beta-L-rhamnose | system | 5.1.3.13 | rfbC | -